Metabolic pathways - Oncorhynchus kisutch (coho salmon) (part 5 of 15)
KEGG pathway oki01100
Organism: Oncorhynchus kisutch (coho salmon) (Eukaryotes > Animals > Fishes > other Teleostei)
The steps and any description are KEGG's general ones. This genome's genes are matched to them by orthology.

## Inositol phosphate metabolism, PI=> PIP2 => Ins(1,4,5)P3 => Ins(1,3,4,5)P4 (module M00130, complete in this genome)
(1) 1-Phosphatidyl-D-myo-inositol <=> 1-Phosphatidyl-1D-myo-inositol 4-phosphate. ATP + 1-Phosphatidyl-D-myo-inositol <=> ADP + 1-Phosphatidyl-1D-myo-inositol 4-phosphate (R03361, EC 2.7.1.67). Catalysed by phosphatidylinositol 4-kinase A: pi4kaa (109868420), 109882556; phosphatidylinositol 4-kinase type 2: 109880193, 109880853, pi4k2b (109886297), pi4k2a (109898897), 116358914, 116360080; phosphatidylinositol 4-kinase B: 109875840, pi4kb (109905602), 109907476, 116376345.
(2) 1-Phosphatidyl-1D-myo-inositol 4-phosphate <=> 1-Phosphatidyl-D-myo-inositol 4,5-bisphosphate. ATP + 1-Phosphatidyl-1D-myo-inositol 4-phosphate <=> ADP + 1-Phosphatidyl-D-myo-inositol 4,5-bisphosphate (R03469, EC 2.7.1.68). Catalysed by 1-phosphatidylinositol-4-phosphate 5-kinase: pip5k1ba (109867954), 109872091, 109874389, 109874745, 109880882, 109881147, 109889209, 109896018, 109900457, pip5k1ca (109902459), 109907711; phosphatidylinositol-4-phosphate 5-kinase-like protein 1: pip5kl1 (109868478), 109874366, 109877921, 109895763.
(3) 1-Phosphatidyl-D-myo-inositol 4,5-bisphosphate <=> D-myo-Inositol 1,4,5-trisphosphate. 1-Phosphatidyl-D-myo-inositol 4,5-bisphosphate + H2O <=> D-myo-Inositol 1,4,5-trisphosphate + 1,2-Diacyl-sn-glycerol (R03435, EC 3.1.4.11). Catalysed by phosphatidylinositol phospholipase C, gamma-1: 109882317, plcg1 (109884808); phosphatidylinositol phospholipase C, delta: 109865649, plcd3b (109865952), plcd4b (109870997), 109874794, 109882109, plcd1 (109883206), plcd4a (109890116), 109893286, 109898380; phosphatidylinositol phospholipase C, beta: 109866240, 109884894, 109886387, 109893726, plcb3 (109896842), plcb4 (109900392), 109900969, plcb2 (109903173), 109904135; phosphatidylinositol phospholipase C, gamma-2: plcg2 (109889294); phosphatidylinositol phospholipase C, epsilon: plce1 (109865123), 109869977, 109890051, 109898888; phosphatidylinositol phospholipase C, zeta: 109875729; phosphatidylinositol phospholipase C, eta: plch2a (109869463), 109878823, plch2b (109891507), plch1 (109904918), 109907093.
(4) D-myo-Inositol 1,4,5-trisphosphate <=> 1D-myo-Inositol 1,3,4,5-tetrakisphosphate. ATP + D-myo-Inositol 1,4,5-trisphosphate <=> ADP + 1D-myo-Inositol 1,3,4,5-tetrakisphosphate (R03433, EC 2.7.1.127). Catalysed by 1D-myo-inositol-triphosphate 3-kinase: itpkb (109866467), 109872956, 109879811, 109892614, itpka (109894619), 109900770, 109903911, 109905394, 109908877.

## Inositol phosphate metabolism, Ins(1,3,4,5)P4 => Ins(1,3,4)P3 => myo-inositol (module M00131, complete in this genome)
(1) 1D-myo-Inositol 1,3,4,5-tetrakisphosphate <=> 1D-myo-Inositol 1,3,4-trisphosphate. 1D-myo-Inositol 1,3,4,5-tetrakisphosphate + H2O <=> 1D-myo-Inositol 1,3,4-trisphosphate + Orthophosphate (R03430, EC 3.1.3.56). Catalysed by inositol polyphosphate 5-phosphatase INPP5A: 109873678, 109888952, 109895893, inpp5a (109899623); inositol polyphosphate 5-phosphatase INPP5J/K: 109867926, inpp5ja (109873844), 109880150, 109895935, 109905509, 109908956, inpp5kb (116358266).
(2) 1D-myo-Inositol 1,3,4-trisphosphate <=> D-myo-Inositol 3,4-bisphosphate. 1D-myo-Inositol 1,3,4-trisphosphate + H2O <=> D-myo-Inositol 3,4-bisphosphate + Orthophosphate (R03427, EC 3.1.3.57). Catalysed by inositol polyphosphate 1-phosphatase: inpp1 (109894193).
(3) D-myo-Inositol 3,4-bisphosphate <=> 1D-myo-Inositol 3-phosphate. D-myo-Inositol 3,4-bisphosphate + H2O <=> 1D-myo-Inositol 3-phosphate + Orthophosphate (R04372, EC 3.1.3.66). Catalysed by inositol polyphosphate-4-phosphatase: 109871185, 109881902, 109882097, 109882390, 109882601, 109887314.
(4) 1D-myo-Inositol 3-phosphate <=> myo-Inositol. 1D-myo-Inositol 3-phosphate + H2O <=> myo-Inositol + Orthophosphate (R01187, EC 3.1.3.25). Catalysed by myo-inositol-1(or 4)-monophosphatase: impa1 (109872170), impa2 (109899329), 109909531.

## Melatonin biosynthesis, animals, tryptophan => serotonin => melatonin (module M00037, complete in this genome)
(1) L-Tryptophan <=> 5-Hydroxy-L-tryptophan. Tetrahydrobiopterin + L-Tryptophan + Oxygen <=> 5-Hydroxy-L-tryptophan + Dihydrobiopterin + H2O (R01814, EC 1.14.16.4). Catalysed by tryptophan 5-monooxygenase: tph2 (109867169), 109873104, tph1a (109883269), 109894986.
(2) 5-Hydroxy-L-tryptophan <=> Serotonin. 5-Hydroxy-L-tryptophan <=> Serotonin + CO2 (R02701, EC 4.1.1.28). Catalysed by aromatic-L-amino-acid/L-tryptophan decarboxylase: 109901911, 109901920.
(3) Serotonin <=> N-Acetylserotonin. Acetyl-CoA + Serotonin <=> CoA + N-Acetylserotonin (R02911, EC 2.3.1.87). Catalysed by arylalkylamine N-acetyltransferase: 109892009, 109897627.
(4) N-Acetylserotonin <=> Melatonin. S-Adenosyl-L-methionine + N-Acetylserotonin <=> S-Adenosyl-L-homocysteine + Melatonin (R03130, EC 2.1.1.4). Catalysed by acetylserotonin O-methyltransferase: asmt2 (109880781), asmt (109902910).

## Histidine degradation, histidine => N-formiminoglutamate => glutamate (module M00045, complete in this genome)
(1) L-Histidine <=> Urocanate. L-Histidine <=> Urocanate + Ammonia (R01168, EC 4.3.1.3). Catalysed by histidine ammonia-lyase: hal (109867590), 109910334.
(2) Urocanate <=> 4-Imidazolone-5-propanoate. 4-Imidazolone-5-propanoate <=> Urocanate + H2O (R02914, EC 4.2.1.49). Catalysed by urocanate hydratase: uroc1 (109891165).
(3) 4-Imidazolone-5-propanoate <=> N-Formimino-L-glutamate. 4-Imidazolone-5-propanoate + H2O <=> N-Formimino-L-glutamate (R02288, EC 3.5.2.7). Catalysed by imidazolonepropionase: amdhd1 (109896649).
(4) N-Formimino-L-glutamate <=> N-Formyl-L-glutamate. Reaction R02286. No gene is listed for this step.
(5) N-Formyl-L-glutamate <=> L-Glutamate. Reaction R00525. No gene is listed for this step.
- Alternative to steps 4-5: N-Formimino-L-glutamate <=> L-Glutamate. 5-Formiminotetrahydrofolate + L-Glutamate <=> Tetrahydrofolate + N-Formimino-L-glutamate (R02287, EC 2.1.2.5). Catalysed by glutamate formiminotransferase / formiminotetrahydrofolate cyclodeaminase: 109890646, ftcd (109906682).

## Glycine cleavage system (module M00621, complete in this genome)
(1) Glycine + Lipoylprotein <=> [Protein]-S8-aminomethyldihydrolipoyllysine + CO2 (R03425, EC 1.4.4.2). Catalysed by glycine cleavage system P protein (glycine dehydrogenase): 109877406, 109895729.
(2) [Protein]-S8-aminomethyldihydrolipoyllysine + Tetrahydrofolate <=> Dihydrolipoylprotein + 5,10-Methylenetetrahydrofolate + Ammonia (R04125, EC 2.1.2.10). Catalysed by glycine cleavage system T protein (aminomethyltransferase): amt (109869295), 109908575.
(3) Dihydrolipoylprotein <=> Lipoylprotein. Dihydrolipoylprotein + NAD+ <=> Lipoylprotein + NADH + H+ (R03815, EC 1.8.1.4). Catalysed by dihydrolipoyl dehydrogenase: 109867126, 109897784.
(4) From the substrate of step 2: Glycine + Tetrahydrofolate <=> Ammonia + 5,10-Methylenetetrahydrofolate. Glycine + Tetrahydrofolate + NAD+ <=> 5,10-Methylenetetrahydrofolate + Ammonia + CO2 + NADH + H+ (R01221, EC 1.4.1.27). Catalysed by glycine cleavage system P protein (glycine dehydrogenase): 109877406, 109895729; dihydrolipoyl dehydrogenase: 109867126, 109897784; glycine cleavage system T protein (aminomethyltransferase): amt, 109908575; glycine cleavage system H protein: 109867396, 109887579, 109889407, gcshb (109895401).

## Galactose degradation, Leloir pathway, galactose => alpha-D-glucose-1P (module M00632, complete in this genome)
(1) D-Galactose <=> alpha-D-Galactose (R10619, EC 5.1.3.3). Catalysed by aldose 1-epimerase: galm (109899789).
(2) alpha-D-Galactose <=> alpha-D-Galactose 1-phosphate. ATP + alpha-D-Galactose <=> ADP + alpha-D-Galactose 1-phosphate (R01092, EC 2.7.1.6). Catalysed by galactokinase: galk1 (109865872).
(3) alpha-D-Galactose 1-phosphate + UDP-glucose <=> UDP-alpha-D-galactose + D-Glucose 1-phosphate. UDP-glucose + alpha-D-Galactose 1-phosphate <=> D-Glucose 1-phosphate + UDP-alpha-D-galactose (R00955, EC 2.7.7.12). Catalysed by UDPglucose--hexose-1-phosphate uridylyltransferase: galt (109884227).
(4) UDP-alpha-D-galactose <=> UDP-glucose. UDP-glucose <=> UDP-alpha-D-galactose (R00291, EC 5.1.3.2). Catalysed by UDP-glucose 4-epimerase: gale (109894592), 109903955.

## Sulfoglycolipids biosynthesis, ceramide/1-alkyl-2-acylglycerol => sulfatide/seminolipid (module M00067, complete in this genome)
(1) N-Acylsphingosine <=> Galactosylceramide. UDP-alpha-D-galactose + N-Acylsphingosine <=> UDP + Galactosylceramide (R01500, EC 2.4.1.47). Catalysed by ceramide galactosyltransferase: 116360057, 116372071.
(2) Galactosylceramide <=> Sulfatide. 3'-Phosphoadenylyl sulfate + Galactosylceramide <=> Adenosine 3',5'-bisphosphate + Sulfatide (R04017, EC 2.8.2.11). Catalysed by galactosylceramide sulfotransferase: 109871475, 109892071, 109893511, 109895655, 116374473.
(3) New starting compound: 1-Alkyl-2-acylglycerol <=> Galactosyl-1-alkyl-2-acylglycerol. 1-Alkyl-2-acylglycerol + UDP-alpha-D-galactose <=> Galactosyl-1-alkyl-2-acylglycerol + UDP (R10804, EC 2.4.1.47). Catalysed by ceramide galactosyltransferase: 116360057, 116372071.
(4) Galactosyl-1-alkyl-2-acylglycerol <=> Seminolipid. 3'-Phosphoadenylyl sulfate + Galactosyl-1-alkyl-2-acylglycerol <=> Adenosine 3',5'-bisphosphate + Seminolipid (R10805, EC 2.8.2.11). Catalysed by galactosylceramide sulfotransferase: 109871475, 109892071, 109893511, 109895655, 116374473.

## Dermatan sulfate degradation (module M00076, complete in this genome)
(1) Dermatan sulfate <=> (GalNAc)2 (GlcA)1 (LIdoA)1 (S)3. Reaction R07820. No gene is listed for this step.
(2) (GalNAc)2 (GlcA)1 (LIdoA)1 (S)3 <=> (GalNAc)2 (GlcA)1 (LIdoA)1 (S)2. G13041 + H2O <=> G13042 + Sulfate (R07821, EC 3.1.6.13). Catalysed by iduronate 2-sulfatase: ids.
(3) (GalNAc)2 (GlcA)1 (LIdoA)1 (S)2 <=> (GalNAc)2 (GlcA)1 (S)2. G13042 + H2O <=> G12336 + L-Iduronic acid (R07822, EC 3.2.1.76). Catalysed by L-iduronidase: idua.
(4) (GalNAc)2 (GlcA)1 (S)2 <=> (GalNAc)2 (GlcA)1 (S)1. G12336 + H2O <=> G13043 + Sulfate (R07823, EC 3.1.6.12). Catalysed by arylsulfatase B: arsb (109874299).
(5) (GalNAc)2 (GlcA)1 (S)1 <=> DWA-2. G13043 + H2O <=> DWA-2 + N-Acetylgalactosamine (R07824, EC 3.2.1.35). Catalysed by hyaluronoglucosaminidase: 109864616, 109867639, spam1 (109867641), 109890885, 109891357, 109897454, 109897774, 109906978.

## Fatty acid biosynthesis, initiation (module M00082, complete in this genome)
(1) Acetyl-CoA <=> Malonyl-CoA. ATP + Acetyl-CoA + HCO3- <=> ADP + Orthophosphate + Malonyl-CoA (R00742, EC 6.4.1.2). Catalysed by acetyl-CoA carboxylase / biotin carboxylase 2: 109876227, acacb (109895658); acetyl-CoA carboxylase / biotin carboxylase 1: 109872424, acaca (109892560).
(2) Malonyl-CoA <=> Malonyl-[acyl-carrier protein]. Malonyl-CoA + Acyl-carrier protein <=> CoA + Malonyl-[acyl-carrier protein] (R01626, EC 2.3.1.39, 2.3.1.85). Catalysed by [acyl-carrier-protein] S-malonyltransferase: mcat (109896554); fatty acid synthase, animal type: fasn, 109900064.
(3) From the substrate of step 1: Acetyl-CoA <=> Acetyl-[acyl-carrier protein]. Acetyl-CoA + Acyl-carrier protein <=> CoA + Acetyl-[acyl-carrier protein] (R01624, EC 2.3.1.85). Catalysed by fatty acid synthase, animal type: fasn, 109900064.
(4) Acetyl-[acyl-carrier protein] + Malonyl-[acyl-carrier protein] <=> Acetoacetyl-[acp]. Reaction R04355 (fasn, 109900064, oxsm), as in step 1 of module M00083.

## Triacylglycerol biosynthesis (module M00089, complete in this genome)
(1) sn-Glycerol 3-phosphate <=> 1-Acyl-sn-glycerol 3-phosphate. sn-Glycerol 3-phosphate + Acyl-CoA <=> 1-Acyl-sn-glycerol 3-phosphate + CoA (R00851, EC 2.3.1.15). Catalysed by glycerol-3-phosphate O-acyltransferase 1/2: gpam (109865529), gpat2 (109896051); glycerol-3-phosphate O-acyltransferase 3/4: gpat3 (109868010), 109892079, 109895896, 109896130.
(2) 1-Acyl-sn-glycerol 3-phosphate <=> Phosphatidate. Phosphatidate + CoA <=> 1-Acyl-sn-glycerol 3-phosphate + Acyl-CoA (R02241, EC 2.3.1.51). Catalysed by lysocardiolipin and lysophospholipid acyltransferase: lclat1 (109894396); lysophosphatidic acid acyltransferase / lysophosphatidylinositol acyltransferase: 109867234, agpat4 (109870570); lysophosphatidiate acyltransferase: 109899871.
(3) Phosphatidate <=> 1,2-Diacyl-sn-glycerol. Phosphatidate + H2O <=> 1,2-Diacyl-sn-glycerol + Orthophosphate (R02239, EC 3.1.3.4). Catalysed by phospholipid phosphatase: 109868273, 109872115, 109875148, 109879737, 109880124, 109882869, 109890557, plpp1a (109892375), 109896141, plpp3 (109897189), 109897871, 109902527, 109902694, 116359029, 116375934; phosphatidate phosphatase LPIN: 109891382, 109891954, 109893794, 109899482, lpin1a (109904506), 109908788.
(4) 1,2-Diacyl-sn-glycerol <=> Triacylglycerol. Triacylglycerol + CoA <=> 1,2-Diacyl-sn-glycerol + Acyl-CoA (R02251, EC 2.3.1.20). Catalysed by diacylglycerol O-acyltransferase 1: 109866826, dgat1a (109903416), 109905513, 109907174, dgat1b (116353011).

## UDP-GlcNAc biosynthesis, eukaryotes, Fru-6P => UDP-GlcNAc (module M00892, complete in this genome)
(1) D-Fructose 6-phosphate <=> D-Glucosamine 6-phosphate. L-Glutamine + D-Fructose 6-phosphate <=> L-Glutamate + D-Glucosamine 6-phosphate (R00768, EC 2.6.1.16). Catalysed by glutamine---fructose-6-phosphate transaminase (isomerizing): gfpt2 (109878732), 109879480, 109882117, 109895885, 109910022.
(2) D-Glucosamine 6-phosphate <=> N-Acetyl-D-glucosamine 6-phosphate. Acetyl-CoA + D-Glucosamine 6-phosphate <=> CoA + N-Acetyl-D-glucosamine 6-phosphate (R02058, EC 2.3.1.4). Catalysed by glucosamine-phosphate N-acetyltransferase: gnpnat1 (109903833).
(3) N-Acetyl-D-glucosamine 6-phosphate <=> N-Acetyl-alpha-D-glucosamine 1-phosphate (R08193, EC 5.4.2.3). Catalysed by phosphoacetylglucosamine mutase: pgm3 (109866268).
(4) N-Acetyl-alpha-D-glucosamine 1-phosphate <=> UDP-N-acetyl-alpha-D-glucosamine. UTP + N-Acetyl-alpha-D-glucosamine 1-phosphate <=> Diphosphate + UDP-N-acetyl-alpha-D-glucosamine (R00416, EC 2.7.7.23). Catalysed by UDP-N-acetylglucosamine/UDP-N-acetylgalactosamine diphosphorylase: uap1l1 (109868868), 109898045, 109902730.

## Proline metabolism (module M00972, complete in this genome)
(1) L-Ornithine <=> L-Glutamate 5-semialdehyde. L-Ornithine + 2-Oxoglutarate <=> L-Glutamate 5-semialdehyde + L-Glutamate (R00667, EC 2.6.1.13). Catalysed by ornithine--oxo-acid transaminase: 109878549, 116366986.
(2) L-Glutamate 5-semialdehyde <=> (S)-1-Pyrroline-5-carboxylate. L-Glutamate 5-semialdehyde <=> (S)-1-Pyrroline-5-carboxylate + H2O (R03314). Non-enzymatic.
(3) (S)-1-Pyrroline-5-carboxylate <=> L-Proline. L-Proline + NAD+ <=> (S)-1-Pyrroline-5-carboxylate + NADH + H+ (R01248, EC 1.5.1.2). Catalysed by pyrroline-5-carboxylate reductase: pycr3 (109881324), pycr1a (109883539), 109885730, 116358806, 116365189. Alternatively: L-Proline + NADP+ <=> (S)-1-Pyrroline-5-carboxylate + NADPH + H+ (R01251, EC 1.5.1.2). Catalysed by pyrroline-5-carboxylate reductase: pycr3, pycr1a, 109885730, 116358806, 116365189.
(4) L-Proline <=> (S)-1-Pyrroline-5-carboxylate. L-Proline + Quinone <=> (S)-1-Pyrroline-5-carboxylate + Hydroquinone (R01253, EC 1.5.5.2). Catalysed by proline dehydrogenase: 109868284, prodhb (109883442), prodha (109892505).

## GPI-anchor remodeling (module M00983, complete in this genome)
(1) C22970 <=> C22971. C22970 + H2O <=> C22971 + Hexadecanoic acid (R13398, EC 3.-.-.-). Catalysed by GPI inositol-deacylase: pgap1 (109865512).
(2) C22971 <=> C22963. C22971 + H2O <=> C22963 + Ethanolamine phosphate (R13399, EC 3.1.-.-). Catalysed by ethanolamine phosphate phosphodiesterase: 109876389, 109884682, mppe1 (109909795).
(3) C22963 <=> C22964. C22963 + H2O <=> C22964 + Unsaturated fatty acid (R13394, EC 3.1.1.-). Catalysed by post-GPI attachment to proteins factor 3: pgap3 (109865590).
(4) C22964 <=> C22965. C22964 + Stearoyl-CoA <=> C22965 + CoA (R13396, EC 2.3.1.-). Catalysed by post-GPI attachment to proteins factor 2: 109864420, 116354739.

## Serine biosynthesis, glycerate-3P => serine (module M00020, complete in this genome)
(1) 3-Phospho-D-glycerate <=> 3-Phosphonooxypyruvate. 3-Phospho-D-glycerate + NAD+ <=> 3-Phosphonooxypyruvate + NADH + H+ (R01513, EC 1.1.1.95). Catalysed by D-3-phosphoglycerate dehydrogenase / 2-oxoglutarate reductase: 109866524, phgdh (109870639).
(2) 3-Phosphonooxypyruvate <=> O-Phospho-L-serine. O-Phospho-L-serine + 2-Oxoglutarate <=> 3-Phosphonooxypyruvate + L-Glutamate (R04173, EC 2.6.1.52). Catalysed by phosphoserine aminotransferase: psat1 (109881997).
(3) O-Phospho-L-serine <=> L-Serine. O-Phospho-L-serine + H2O <=> L-Serine + Orthophosphate (R00582, EC 3.1.3.3). Catalysed by phosphoserine phosphatase: 109875541, 109905670.

## GABA (gamma-Aminobutyrate) shunt (module M00027, complete in this genome)
(1) L-Glutamate <=> 4-Aminobutanoate. L-Glutamate <=> 4-Aminobutanoate + CO2 (R00261, EC 4.1.1.15). Catalysed by glutamate decarboxylase: gad1a (109866579), 109871004, 109872213, 109874694, 109874695, 109875419, gad2 (109899408).
(2) 4-Aminobutanoate <=> Succinate semialdehyde. 4-Aminobutanoate + 2-Oxoglutarate <=> Succinate semialdehyde + L-Glutamate (R01648, EC 2.6.1.19). Catalysed by 4-aminobutyrate aminotransferase / (S)-3-amino-2-methylpropionate transaminase: 109876510, 116359922, 116362115, 116375800.
(3) Succinate semialdehyde <=> Succinate. Succinate semialdehyde + NAD+ + H2O <=> Succinate + NADH + H+ (R00713, EC 1.2.1.24). Catalysed by succinate-semialdehyde dehydrogenase: aldh5a1 (109901965), 109908140.

## C10-C20 isoprenoid biosynthesis, non-plant eukaryotes (module M00367, complete in this genome)
(1) Dimethylallyl diphosphate + Isopentenyl diphosphate <=> Geranyl diphosphate. Dimethylallyl diphosphate + Isopentenyl diphosphate <=> Diphosphate + Geranyl diphosphate (R01658, EC 2.5.1.1). Catalysed by farnesyl diphosphate synthase: fdps (109882340), 109887305; geranylgeranyl diphosphate synthase, type III: ggps1 (109865866).
(2) Geranyl diphosphate + Isopentenyl diphosphate <=> trans,trans-Farnesyl diphosphate. Geranyl diphosphate + Isopentenyl diphosphate <=> Diphosphate + trans,trans-Farnesyl diphosphate (R02003, EC 2.5.1.10). Catalysed by farnesyl diphosphate synthase: fdps, 109887305; geranylgeranyl diphosphate synthase, type III: ggps1.
(3) trans,trans-Farnesyl diphosphate + Isopentenyl diphosphate <=> Geranylgeranyl diphosphate. trans,trans-Farnesyl diphosphate + Isopentenyl diphosphate <=> Diphosphate + Geranylgeranyl diphosphate (R02061, EC 2.5.1.29). Catalysed by geranylgeranyl diphosphate synthase, type III: ggps1.

## Inositol phosphate metabolism, Ins(1,3,4)P3 => phytate (module M00132, complete in this genome)
(1) 1D-myo-Inositol 1,3,4-trisphosphate <=> 1D-myo-Inositol 1,3,4,6-tetrakisphosphate. ATP + 1D-myo-Inositol 1,3,4-trisphosphate <=> ADP + 1D-myo-Inositol 1,3,4,6-tetrakisphosphate (R03429, EC 2.7.1.159). Catalysed by inositol-1,3,4-trisphosphate 5/6-kinase / inositol-tetrakisphosphate 1-kinase: 109894462, itpk1a (109900861), 109904093, 109906063.
(2) 1D-myo-Inositol 1,3,4,6-tetrakisphosphate <=> 1D-myo-Inositol 1,3,4,5,6-pentakisphosphate. ATP + 1D-myo-Inositol 1,3,4,6-tetrakisphosphate <=> ADP + 1D-myo-Inositol 1,3,4,5,6-pentakisphosphate (R03478, EC 2.7.1.140). Catalysed by inositol-polyphosphate multikinase: 109865790, ipmkb (109870137).
(3) 1D-myo-Inositol 1,3,4,5,6-pentakisphosphate <=> Phytic acid. Phytic acid + ADP <=> 1D-myo-Inositol 1,3,4,5,6-pentakisphosphate + ATP (R05202, EC 2.7.1.158). Catalysed by inositol-pentakisphosphate 2-kinase: 109880438, ippk (109891672).

## Glycosaminoglycan biosynthesis, chondroitin sulfate backbone (module M00058, complete in this genome)
(1) (Gal)2 (GlcA)1 (Xyl)1 (Ser)1 <=> (Gal)2 (GalNAc)1 (GlcA)1 (Xyl)1 (Ser)1. UDP-N-acetyl-D-galactosamine + G00157 <=> UDP + G00158 (R05929, EC 2.4.1.174). Catalysed by chondroitin sulfate N-acetylgalactosaminyltransferase 1/2: 109892046.
(2) (Gal)2 (GalNAc)1 (GlcA)1 (Xyl)1 (Ser)1 <=> (Gal)2 (GalNAc)1 (GlcA)2 (Xyl)1 (Ser)1. UDP-D-glucuronate + G00158 <=> UDP + G00159 (R05931, EC 2.4.1.226). Catalysed by chondroitin polymerizing factor: 109865853.
(3) (Gal)2 (GalNAc)1 (GlcA)2 (Xyl)1 (Ser)1 <=> (Gal)2 (GalNAc)2 (GlcA)2 (Xyl)1 (Ser)1. UDP-N-acetyl-D-galactosamine + G00159 <=> UDP + G00160 (R05932, EC 2.4.1.175). Catalysed by chondroitin polymerizing factor: 109865853.

## Creatine pathway (module M00047, complete in this genome)
(1) L-Arginine <=> Guanidinoacetate. L-Arginine + Glycine <=> L-Ornithine + Guanidinoacetate (R00565, EC 2.1.4.1). Catalysed by glycine amidinotransferase: 109882238, 109882240.
(2) Guanidinoacetate <=> Creatine. S-Adenosyl-L-methionine + Guanidinoacetate <=> S-Adenosyl-L-homocysteine + Creatine (R01883, EC 2.1.1.2). Catalysed by guanidinoacetate N-methyltransferase: gamt (109889144), 109902393.
(3) Creatine <=> Phosphocreatine. ATP + Creatine <=> ADP + Phosphocreatine (R01881, EC 2.7.3.2). Catalysed by creatine kinase: 109867737, ckmt2a (109868599), 109880238, 109882564, 109894426, 109897707, 109900514, 109904129; creatine kinase M-type: 109872529, zgc:172076 (109875536), 109892888, 109905570, 109909020.
(4) Phosphocreatine <=> Creatinine. Phosphocreatine <=> Creatinine + Orthophosphate (R07420). Non-enzymatic.

## Proline biosynthesis, glutamate => proline (module M00015, complete in this genome)
(1) L-Glutamate <=> L-Glutamyl 5-phosphate. ATP + L-Glutamate <=> ADP + L-Glutamyl 5-phosphate (R00239, EC 2.7.2.11). Catalysed by delta-1-pyrroline-5-carboxylate synthetase: 109865178, 109865908, 109869967.
(2) L-Glutamyl 5-phosphate <=> L-Glutamate 5-semialdehyde. L-Glutamate 5-semialdehyde + Orthophosphate + NADP+ <=> L-Glutamyl 5-phosphate + NADPH + H+ (R03313, EC 1.2.1.41). Catalysed by delta-1-pyrroline-5-carboxylate synthetase: 109865178, 109865908, 109869967.
(3) L-Glutamate 5-semialdehyde <=> (S)-1-Pyrroline-5-carboxylate. L-Glutamate 5-semialdehyde <=> (S)-1-Pyrroline-5-carboxylate + H2O (R03314). Non-enzymatic.
(4) (S)-1-Pyrroline-5-carboxylate <=> L-Proline. Reaction R01251 (pycr3, pycr1a, 109885730, 116358806, 116365189), as in step 3 of module M00972.

## Acylglycerol degradation (module M00098, complete in this genome)
(1) Triacylglycerol <=> 1,2-Diacyl-sn-glycerol. Triacylglycerol + H2O <=> 1,2-Diacyl-sn-glycerol + Fatty acid (R02250, EC 3.1.1.3). Catalysed by bile salt-stimulated lipase: 109868857, cel (109873663); patatin-like phospholipase domain-containing protein 3: pnpla3 (109864287); pancreatic triacylglycerol lipase: 109898845; patatin-like phospholipase domain-containing protein 2: 109883841, 109909462; hepatic triacylglycerol lipase: 109872997.
(2) 1,2-Diacyl-sn-glycerol <=> 1-Acylglycerol. 1,2-Diacyl-sn-glycerol + H2O <=> 1-Acylglycerol + Fatty acid (R02687, EC 3.1.1.3). Catalysed by bile salt-stimulated lipase: 109868857, cel; patatin-like phospholipase domain-containing protein 3: pnpla3; pancreatic triacylglycerol lipase: 109898845; patatin-like phospholipase domain-containing protein 2: 109883841, 109909462; hepatic triacylglycerol lipase: 109872997.
(3) 1-Acylglycerol <=> Glycerol. 1-Acylglycerol + H2O <=> Glycerol + Fatty acid (R01351, EC 3.1.1.23). Catalysed by acylglycerol lipase: 109869337, mgll (109907835); abhydrolase domain-containing protein 16A: abhd16a (109901892), 109907796.

## Propanoyl-CoA metabolism, propanoyl-CoA => succinyl-CoA (module M00741, complete in this genome)
(1) Propanoyl-CoA <=> (S)-Methylmalonyl-CoA. ATP + Propanoyl-CoA + HCO3- <=> ADP + Orthophosphate + (S)-Methylmalonyl-CoA (R01859, EC 6.4.1.3). Catalysed by propionyl-CoA carboxylase alpha subunit: 109879479, 116364163; propionyl-CoA carboxylase beta subunit: 109883523, 116354011.
(2) (S)-Methylmalonyl-CoA <=> (R)-Methylmalonyl-CoA. (R)-Methylmalonyl-CoA <=> (S)-Methylmalonyl-CoA (R02765, EC 5.1.99.1). Catalysed by methylmalonyl-CoA/ethylmalonyl-CoA epimerase: mcee (109886769), 109895448.
(3) (R)-Methylmalonyl-CoA <=> Succinyl-CoA (R00833, EC 5.4.99.2). Catalysed by methylmalonyl-CoA mutase: mmut (109900985).

## UDP-Glc biosynthesis, Glc => UDP-Glc (module M00549, complete in this genome)
(1) alpha-D-Glucose <=> alpha-D-Glucose 6-phosphate. Reaction R01786 (109865768, 109881999, 109888971, 109889444, 109892139, 109896080, hk1, hkdc1, 109882794, 109896132), as in step 1 of module M00001.
(2) alpha-D-Glucose 6-phosphate <=> D-Glucose 1-phosphate. D-Glucose 1-phosphate <=> alpha-D-Glucose 6-phosphate (R00959, EC 5.4.2.2). Catalysed by phosphoglucomutase: 109874632, 109898136, pgm1 (109902852); phosphoglucomutase / phosphopentomutase: pgm2 (109885010), 116362654.
(3) D-Glucose 1-phosphate <=> UDP-glucose. UTP + D-Glucose 1-phosphate <=> Diphosphate + UDP-glucose (R00289, EC 2.7.7.9). Catalysed by UTP--glucose-1-phosphate uridylyltransferase: 109865682, 109877076, 109889697, 116372075.

## Betaine biosynthesis, choline => betaine (module M00555, complete in this genome)
(1) Choline <=> Betaine aldehyde. Choline + Acceptor <=> Betaine aldehyde + Reduced acceptor (R01025, EC 1.1.99.1). Catalysed by choline dehydrogenase: chdh (109907826).
(2) Betaine aldehyde <=> Betaine. Betaine aldehyde + NAD+ + H2O <=> Betaine + NADH + 2 H+ (R02565, EC 1.2.1.8). Catalysed by aldehyde dehydrogenase family 7 member A1: aldh7a1. Alternatively: Betaine aldehyde + NADP+ + H2O <=> Betaine + NADPH + 2 H+ (R02566, EC 1.2.1.8). Catalysed by aldehyde dehydrogenase family 7 member A1: aldh7a1.

## Glycosphingolipid biosynthesis, ganglio series, LacCer => GT3 (module M00069, complete in this genome)
(1) Lactosylceramide <=> GM3. CMP-N-acetylneuraminate + Lactosylceramide <=> CMP + GM3 (R05937, EC 2.4.3.9). Catalysed by lactosylceramide alpha-2,3-sialyltransferase (sialyltransferase 9): st3gal5 (109905012).
(2) GM3 <=> GD3. CMP-N-acetylneuraminate + GM3 <=> CMP + GD3 (R05940, EC 2.4.3.8). Catalysed by alpha-N-acetylneuraminate alpha-2,8-sialyltransferase (sialyltransferase 8A): st8sia1 (109879214).
(3) GD3 <=> GT3. CMP-N-acetylneuraminate + GD3 <=> CMP + GT3 (R05947, EC 2.4.3.8). Catalysed by alpha-N-acetyl-neuraminate alpha-2,8-sialyltransferase (sialyltransferase 8E): st8sia5 (109868708), 109873822; alpha-N-acetylneuraminate alpha-2,8-sialyltransferase (sialyltransferase 8A): st8sia1.

## Phosphatidylcholine (PC) biosynthesis, choline => PC (module M00090, complete in this genome)
(1) Choline <=> Choline phosphate. ATP + Choline <=> ADP + Choline phosphate (R01021, EC 2.7.1.32). Catalysed by choline/ethanolamine kinase: chka (109867078).
(2) Choline phosphate <=> CDP-choline. CTP + Choline phosphate <=> Diphosphate + CDP-choline (R01890, EC 2.7.7.15). Catalysed by choline-phosphate cytidylyltransferase: 109878523.
(3) CDP-choline <=> Phosphatidylcholine. CDP-choline + 1,2-Diacyl-sn-glycerol <=> CMP + Phosphatidylcholine (R01321, EC 2.7.8.2). Catalysed by diacylglycerol cholinephosphotransferase: 109896668, chpt1 (109896669).

## Phosphatidylcholine (PC) biosynthesis, PE => PC (module M00091, complete in this genome)
(1) Phosphatidylethanolamine <=> Phosphatidyl-N-methylethanolamine. S-Adenosyl-L-methionine + Phosphatidylethanolamine <=> S-Adenosyl-L-homocysteine + Phosphatidyl-N-methylethanolamine (R02056, EC 2.1.1.17). Catalysed by phosphatidylethanolamine/phosphatidyl-N-methylethanolamine N-methyltransferase: pemt (109865778).
(2) Phosphatidyl-N-methylethanolamine <=> Phosphatidyl-N-dimethylethanolamine. S-Adenosyl-L-methionine + Phosphatidyl-N-methylethanolamine <=> S-Adenosyl-L-homocysteine + Phosphatidyl-N-dimethylethanolamine (R03424, EC 2.1.1.71). Catalysed by phosphatidylethanolamine/phosphatidyl-N-methylethanolamine N-methyltransferase: pemt.
(3) Phosphatidyl-N-dimethylethanolamine <=> Phosphatidylcholine. S-Adenosyl-L-methionine + Phosphatidyl-N-dimethylethanolamine <=> S-Adenosyl-L-homocysteine + Phosphatidylcholine (R01320, EC 2.1.1.71). Catalysed by phosphatidylethanolamine/phosphatidyl-N-methylethanolamine N-methyltransferase: pemt.

## Phosphatidylethanolamine (PE) biosynthesis, ethanolamine => PE (module M00092, complete in this genome)
(1) Ethanolamine <=> Ethanolamine phosphate. ATP + Ethanolamine <=> ADP + Ethanolamine phosphate (R01468, EC 2.7.1.82). Catalysed by ethanolamine kinase: 109864291, 109896736; choline/ethanolamine kinase: chka.
(2) Ethanolamine phosphate <=> CDP-ethanolamine. CTP + Ethanolamine phosphate <=> Diphosphate + CDP-ethanolamine (R02038, EC 2.7.7.14). Catalysed by ethanolamine-phosphate cytidylyltransferase: 109886017.
(3) CDP-ethanolamine <=> Phosphatidylethanolamine. CDP-ethanolamine + 1,2-Diacyl-sn-glycerol <=> CMP + Phosphatidylethanolamine (R02057, EC 2.7.8.1). Catalysed by ethanolaminephosphotransferase: selenoi (109881380).

## Glycogen biosynthesis, glucose-1P => glycogen/starch (module M00854, complete in this genome)
(1) D-Glucose 1-phosphate <=> UDP-glucose. Reaction R00289 (109865682, 109877076, 109889697, 116372075), as in step 3 of module M00549.
(2) UDP-glucose <=> Amylose. UDP-glucose + Amylose <=> UDP + Amylose (R00292, EC 2.4.1.11). Catalysed by glycogen synthase: gys2 (109864490), gys1 (109876542); glycogenin: 109877910, 109884021, 109884306, 109884503, 109890641.
(3) From the substrate of step 1: D-Glucose 1-phosphate <=> ADP-glucose. Reaction R00948. No gene is listed for this step.
(4) ADP-glucose <=> Amylose. Reaction R02421. No gene is listed for this step.
(5) Amylose <=> Starch (R02110, EC 2.4.1.18). Catalysed by 1,4-alpha-glucan branching enzyme: gbe1b (109882063), gbe1a (109884002).

## Lipoic acid biosynthesis, animals and bacteria, octanoyl-ACP => dihydrolipoyl-H => dihydrolipoyl-E2 (module M00883, complete in this genome)
(1) Octanoyl-[acp] <=> [Glycine cleavage system H]-N6-octanoyl-L-lysine. Octanoyl-[acp] + Glycine cleavage system H <=> [Glycine cleavage system H]-N6-octanoyl-L-lysine + Acyl-carrier protein (R12428, EC 2.3.1.181). Catalysed by lipoyl(octanoyl) transferase 2: lipt2 (109906284).
(2) [Glycine cleavage system H]-N6-octanoyl-L-lysine <=> Dihydrolipoylprotein. [Glycine cleavage system H]-N6-octanoyl-L-lysine + [Fe-S] cluster scaffold protein carrying a [4Fe-4S]2+ cluster + 2 S-Adenosyl-L-methionine + 2 Reduced [2Fe-2S] ferredoxin + 8 H+ <=> Dihydrolipoylprotein + [Fe-S] cluster scaffold protein + 2 Hydrogen sulfide + 4 Fe2+ + 2 L-Methionine + 2 5'-Deoxyadenosine + 2 Oxidized [2Fe-2S] ferredoxin (R12424, EC 2.8.1.8). Catalysed by lipoyl synthase: 109885238, 116360088.
(3) Dihydrolipoylprotein <=> Enzyme N6-(dihydrolipoyl)lysine. Dihydrolipoylprotein + Lipoyl-carrier protein E2 <=> Glycine cleavage system H + Enzyme N6-(dihydrolipoyl)lysine (R12432, EC 2.3.1.204). Catalysed by lipoyltransferase 1: lipt1 (109882394).
